Cardiolipin Biosynthesis CL(16:0/18:2(9Z,12Z)/22:5(7Z,10Z,13Z,16Z,19Z)/22:5(7Z,10Z,13Z,16Z,19Z)) (SMP0092770, PW093791)

Organism: Rattus norvegicus
Category: Metabolite Pathway / Metabolic

Reactions:
1. NADH + Dihydroxyacetone phosphate + Hydrogen Ion => NAD + Glycerol 3-phosphate; catalyst: Glycerol-3-phosphate dehydrogenase [NAD(+)], cytoplasmic (Gpd1l)
2. Palmityl-CoA + Glycerol 3-phosphate => Coenzyme A + LPA(16:0/0:0); catalyst: Glycerol-3-phosphate acyltransferase 2, mitochondrial (Gpat2)
3. Linoleoyl-CoA + LPA(16:0/0:0) => Coenzyme A + PA(16:0/18:2(9Z,12Z)); catalyst: 1-acylglycerol-3-phosphate O-acyltransferase 1
4. Transport: PA(16:0/18:2(9Z,12Z)) [Mitochondrial Outer Membrane] => PA(16:0/18:2(9Z,12Z)) [Mitochondrial Inner Membrane]
5. Cytidine triphosphate + PA(16:0/18:2(9Z,12Z)) => CDP-DG(16:0/18:2(9Z,12Z)) + Pyrophosphate; catalyst: Phosphatidate cytidylyltransferase (Cds2); EC 2.7.7.41
6. CDP-DG(16:0/18:2(9Z,12Z)) + Glycerol 3-phosphate => Cytidine monophosphate + PGP(16:0/18:2(9Z,12Z)); catalyst: CDP-diacylglycerol--glycerol-3-phosphate 3-phosphatidyltransferase (Pgs1); EC 2.7.8.5
7. Water + PGP(16:0/18:2(9Z,12Z)) => PG(16:0/18:2(9Z,12Z)) + Phosphate; catalyst: Phosphatidylglycerophosphatase and protein-tyrosine phosphatase 1 (Ptpmt1)
8. PG(16:0/18:2(9Z,12Z)) + CDP-DG(22:5(7Z,10Z,13Z,16Z,19Z)/22:5(7Z,10Z,13Z,16Z,19Z)) => Cytidine monophosphate + CL(16:0/18:2(9Z,12Z)/22:5(7Z,10Z,13Z,16Z,19Z)/22:5(7Z,10Z,13Z,16Z,19Z)); catalyst: Cardiolipin synthase (CMP-forming) (Crls1)

Linked pathways:
Glycolysis via Dihydroxyacetone phosphate

Proteins:
Phosphatidate cytidylyltransferase (Cds2, G3V8W2); Phosphatidylglycerophosphatase and protein-tyrosine phosphatase 1 (Ptpmt1, G3V7B6); CDP-diacylglycerol--glycerol-3-phosphate 3-phosphatidyltransferase (Pgs1, D4A5W8); Cardiolipin synthase (CMP-forming) (Crls1, Q5U2V5); Glycerol-3-phosphate dehydrogenase [NAD(+)] (Gpd1l, D3ZAP9); Glycerol-3-phosphate acyltransferase 2, mitochondrial (Gpat2, D3ZI76); 1-acylglycerol-3-phosphate O-acyltransferase 1

Metabolites:
CDP-DG(16:0/18:2(9Z,12Z)); CDP-DG(22:5(7Z,10Z,13Z,16Z,19Z)/22:5(7Z,10Z,13Z,16Z,19Z)); CL(16:0/18:2(9Z,12Z)/22:5(7Z,10Z,13Z,16Z,19Z)/22:5(7Z,10Z,13Z,16Z,19Z)); Coenzyme A; Cytidine monophosphate; Cytidine triphosphate; Dihydroxyacetone phosphate; Glycerol 3-phosphate; Hydrogen Ion; LPA(16:0/0:0); Linoleoyl-CoA; NAD; NADH; PA(16:0/18:2(9Z,12Z)); PG(16:0/18:2(9Z,12Z)); PGP(16:0/18:2(9Z,12Z)); Palmityl-CoA; Phosphate; Pyrophosphate; Water

Description:
Cardiolipin (CL) is an important component of the inner mitochondrial membrane where it constitutes about 20% of the total lipid composition. It is essential for the optimal function of numerous enzymes that are involved in mitochondrial energy metabolism (Wikipedia). Cardiolipin biosynthesis occurs mainly in the mitochondria, but there also exists an alternative synthesis route for CDP-diacylglycerol that takes place in the endoplasmic reticulum. This second route may supplement this pathway. All membrane-localized enzymes are coloured dark green in the image. First, dihydroxyacetone phosphate (or glycerone phosphate) from glycolysis is used by the cytosolic enzyme glycerol-3-phosphate dehydrogenase [NAD(+)] to synthesize sn-glycerol 3-phosphate. Second, the mitochondrial outer membrane enzyme glycerol-3-phosphate acyltransferase esterifies an acyl-group to the sn-1 position of sn-glycerol 3-phosphate to form 1-acyl-sn-glycerol 3-phosphate (lysophosphatidic acid or LPA). Third, the enzyme 1-acyl-sn-glycerol-3-phosphate acyltransferase converts LPA into phosphatidic acid (PA or 1,2-diacyl-sn-glycerol 3-phosphate) by esterifying an acyl-group to the sn-2 position of the glycerol backbone. PA is then transferred to the inner mitochondrial membrane to continue cardiolipin synthesis. Fourth, magnesium-dependent phosphatidate cytidylyltransferase catalyzes the conversion of PA into CDP-diacylglycerol. Fifth, CDP-diacylglycerol--glycerol-3-phosphate 3-phosphatidyltransferase synthesizes phosphatidylglycerophosphate (PGP). Sixth, phosphatidylglycerophosphatase and protein-tyrosine phosphatase dephosphorylates PGP to form phosphatidylglycerol (PG). Last, cardiolipin synthase catalyzes the synthesis of cardiolipin by transferring a phosphatidyl group from a second CDP-diacylglycerol to PG. It requires a divalent metal cation cofactor.

References:
PMID 15057822, PMID 22673903, PMID 15489334, PMID 15632090